One subsystem of AGORA2 Salmonella enterica subsp enterica serovar Newport str CVM 21539, a genome-scale metabolic model of Salmonella enterica subsp enterica serovar Newport str CVM 21539, version 2.01: 24 reactions and 27 genes.

reaction | equation | compartment | EC | gene rule | PMID
Amylomaltase (maltotriose) | Maltose + maltotriose → D-glucose + Maltotetraose | cytosol | 2.4.1.25 | SEEN539_RS25090 | -
beta-glucosidase (methyl-alpha-D-glucoside) | H2O + alpha-Methyl-D-glucoside ⇌ D-glucose + methanol | cytosol | 3.2.1.21 | WP_000871555.1 or SEEN539_RS30340 | -
beta-glucosidase | H2O + beta-Methylglucoside ⇌ D-glucose + methanol | cytosol | 3.2.1.21 | SEEN539_RS30340 or WP_000871555.1 | -
Sucrose:sucrose 1F-beta-D-fructosyltransferase | 2 Sucrose ⇌ 1F-beta-D-Fructosylsucrose + D-glucose | cytosol | - | SEEN539_RS26150 or WP_000191404.1 | -
Amylomaltase (maltotetraose) | Maltose + Maltotetraose → D-glucose + maltopentaose | cytosol | 2.4.1.25 | SEEN539_RS25090 | -
Amylomaltase (maltopentaose) | Maltose + maltopentaose → D-glucose + Maltohexaose | cytosol | 2.4.1.25 | SEEN539_RS25090 | -
Amylomaltase (maltohexaose) | Maltose + Maltohexaose → D-glucose + maltoheptaose | cytosol | 2.4.1.25 | SEEN539_RS25090 | -
Maltodextrin phosphorylase (maltoheptaose) | maltoheptaose + phosphate ⇌ D-Glucose 1-phosphate + Maltohexaose | cytosol | 2.4.1.1 | SEEN539_RS25095 or WP_000082258.1 | -
3 phospho D glyceroyl phosphate alpha D glucose 1 phosphate 6 phosphotransferase | 3-Phospho-D-glyceroyl phosphate + D-Glucose 1-phosphate ⇌ 3-Phospho-D-glycerate + Alpha-D-Glucose 1,6-bisphosphate | cytosol | - | SEEN539_RS24395 | -
Glucose-1-phosphate cytidylyltransferase (EC 2.7.7.33) | CTP + D-Glucose 1-phosphate + H+ ⇌ CDPglucose + Diphosphate | cytosol | 2.7.7.33 | WP_000648783.1 or SEEN539_RS40140 | -
Maltodextrin phosphorylase (maltopentaose) | maltopentaose + phosphate ⇌ D-Glucose 1-phosphate + Maltotetraose | cytosol | 2.4.1.1 | SEEN539_RS25095 or WP_000082258.1 | -
Maltodextrin phosphorylase (maltohexaose) | Maltohexaose + phosphate ⇌ D-Glucose 1-phosphate + maltopentaose | cytosol | 2.4.1.1 | WP_000082258.1 or SEEN539_RS25095 | -
1,4-beta-D-Glucan glucohydrolase | cellobiose + H2O → 2 D-glucose | cytosol | 3.2.1.21 | SEEN539_RS30340 or WP_000871555.1 | -
beta-glucoside kinase, cellobiose kinase | ATP + cellobiose → 6-Phospho-beta-D-glucosyl-(1,4)-D-glucose + ADP + H+ | cytosol | - | WP_001257342.1 or SEEN539_RS28410 | -
glycogen synthase (ADPGlc) | ADP alpha-D-glucoside(2-) → ADP + Glycogen + H+ | cytosol | 2.4.1.21 | SEEN539_RS25185 | -
glycogen phosphorylase | Glycogen + phosphate → D-Glucose 1-phosphate | cytosol | - | (SEEN539_RS25095 or WP_000082258.1) or (SEEN539_RS25180 or WP_000993424.1) | -
Alpha-Glucosidase | H2O + Maltose → 2 D-glucose | cytosol | 3.2.1.20 | WP_000107282.1 or SEEN539_RS38850 | -
maltose-6-phosphate hydrolase | H2O + Maltose 6-phosphate → D-Glucose 6-phosphate + D-glucose | cytosol | 3.2.1.122 | - | -
alpha,alpha-trehalose-phosphate synthase (UDP-forming) | D-Glucose 6-phosphate + UDPglucose → H+ + alpha,alpha-Trehalose 6-phosphate + UDP | cytosol | 2.4.1.15 | SEEN539_RS41085 | -
trehalose-6-phosphate hydrolase | H2O + alpha,alpha-Trehalose 6-phosphate → D-Glucose 6-phosphate + D-glucose | cytosol | 3.2.1.93 | SEEN539_RS32850 | -
trehalose-phosphatase | H2O + alpha,alpha-Trehalose 6-phosphate → phosphate + Trehalose | cytosol | 3.1.3.12 | SEEN539_RS41080 | -
Alpha, Alpha-Trehalase | H2O + Trehalose → 2 D-glucose | cytosol | 3.2.1.28 | (SEEN539_RS41755 or WP_000934257.1 or WP_000612827.1) or SEEN539_RS25510 | -
maltose O-acetyltransferase | Acetyl-CoA + Maltose ⇌ Acetyl-maltose + CoA | cytosol | 2.3.1.79 | WP_001278792.1 or SEEN539_RS38500 | -
UDPglucose Pyrophosphohydrolase | H2O + UDPglucose → D-Glucose 1-phosphate + 2 H+ + UMP | cytosol | 3.6.1.45, 3.6.1.8, 3.6.1.9 | SEEN539_RS38390 | -

Genes: SEEN539_RS25090, SEEN539_RS30340, WP_000871555.1, WP_001257342.1, SEEN539_RS28410, SEEN539_RS24395, WP_000648783.1, SEEN539_RS40140, SEEN539_RS25095, WP_000082258.1, SEEN539_RS25180, WP_000993424.1, SEEN539_RS25185, WP_000107282.1, SEEN539_RS38850, WP_001278792.1, SEEN539_RS38500, SEEN539_RS26150, WP_000191404.1, SEEN539_RS32850, SEEN539_RS41080, SEEN539_RS41085, SEEN539_RS41755, WP_000934257.1, WP_000612827.1, SEEN539_RS25510, SEEN539_RS38390

Subsystem: Starch and sucrose metabolism